# De Novo Triacylglycerol Biosynthesis TG(20:4(8Z,11Z,14Z,17Z)/22:0/22:5(7Z,10Z,13Z,16Z,19Z)) (SMP0076891, PW077907)

Organism: Bos taurus
Category: Metabolic

## Description
A triglyceride (TG, triacylglycerol, TAG, or triacylglyceride) is an ester derived from glycerol and three fatty acids. Triglycerides are the main constituents of body fat in humans and other animals, as well as vegetable fat. They are also present in the blood to enable the bidirectional transference of adipose fat and blood glucose from the liver, and are a major component of human skin oils (Wikipedia). De novo biosynthesis of triglycerides is also known as the phosphatidic acid pathway, and it is mainly associated with the liver and adipose tissue. All membrane-localized enzymes are coloured dark green in the image. First, dihydroxyacetone phosphate (or glycerone phosphate) from glycolysis is used by the cytosolic enzyme glycerol-3-phosphate dehydrogenase [NAD(+)] to synthesize sn-glycerol 3-phosphate. Second, the mitochondrial outer membrane enzyme glycerol-3-phosphate acyltransferase esterifies an acyl-group to the sn-1 position of sn-glycerol 3-phosphate to form 1-acyl-sn-glycerol 3-phosphate (lysophosphatidic acid or LPA). The next three steps are localized to the endoplasmic reticulum membrane. The enzyme 1-acyl-sn-glycerol-3-phosphate acyltransferase converts LPA into phosphatidic acid (1,2-diacyl-sn-glycerol 3-phosphate) by esterifying an acyl-group to the sn-2 position of the glycerol backbone. Next, magnesium-dependent phosphatidate phosphatase catalyzes the conversion of phosphatidic acid into diacylglycerol. Last, the enzyme diacylglycerol O-acyltransferase synthesizes triacylglycerol from diacylglycerol and a fatty acyl-CoA.

## Reactions
1. NADH + Dihydroxyacetone phosphate + Hydrogen Ion => NAD + Glycerol 3-phosphate; enzyme: Glycerol-3-phosphate dehydrogenase [NAD(+)], cytoplasmic (GPD1)
2. Eicosatetraenoyl-CoA + Glycerol 3-phosphate => Coenzyme A + LPA(20:4(8Z,11Z,14Z,17Z)/0:0); enzyme: Dihydroxyacetone phosphate acyltransferase (GNPAT)
3. Transport: LPA(20:4(8Z,11Z,14Z,17Z)/0:0) [Mitochondrial Outer Membrane] => LPA(20:4(8Z,11Z,14Z,17Z)/0:0) [Endoplasmic Reticulum Membrane]
4. LPA(20:4(8Z,11Z,14Z,17Z)/0:0) + Docosanoyl-CoA => Coenzyme A + PA(20:4(8Z,11Z,14Z,17Z)/22:0); enzyme: 1-acyl-sn-glycerol-3-phosphate acyltransferase alpha (AGPAT1)
5. PA(20:4(8Z,11Z,14Z,17Z)/22:0) + Water => DG(20:4(8Z,11Z,14Z,17Z)/22:0/0:0) + Phosphate; enzyme: Lipin 1 (LPIN1)
6. Clupanodonoyl-CoA + DG(20:4(8Z,11Z,14Z,17Z)/22:0/0:0) => Coenzyme A + TG(20:4(8Z,11Z,14Z,17Z)/22:0/22:5(7Z,10Z,13Z,16Z,19Z)); enzyme: Diacylglycerol O-acyltransferase 1 (DGAT1)

## Linked pathways
Glycolysis via Dihydroxyacetone phosphate

## Proteins
Glycerol-3-phosphate dehydrogenase [NAD(+)], cytoplasmic (GPD1, Q5EA88); Dihydroxyacetone phosphate acyltransferase (GNPAT, A4IF87); Lipin 1 (LPIN1, E1BPE8); Diacylglycerol O-acyltransferase 1 (DGAT1, Q8MK44); 1-acyl-sn-glycerol-3-phosphate acyltransferase alpha (AGPAT1, Q95JH2)

## Metabolites
Clupanodonoyl-CoA; Coenzyme A; DG(20:4(8Z,11Z,14Z,17Z)/22:0/0:0); Dihydroxyacetone phosphate; Docosanoyl-CoA; Eicosatetraenoyl-CoA; Glycerol 3-phosphate; Hydrogen Ion; LPA(20:4(8Z,11Z,14Z,17Z)/0:0); NAD; NADH; PA(20:4(8Z,11Z,14Z,17Z)/22:0); Phosphate; TG(20:4(8Z,11Z,14Z,17Z)/22:0/22:5(7Z,10Z,13Z,16Z,19Z)); Water